Lactobacillus salivarius strain L28 (Tjmoutinho/Lactobacillus): Ubiquinone and other terpenoid-quinone biosynthesis
Organism: Ligilactobacillus salivarius
12 reactions and 6 genes.
The model file names no subsystems; reactions are grouped by the subsystem or pathway that their identifiers have in BiGG, VMH, KEGG or MetaCyc, so a group may be only a fragment of its pathway.

1. L-Tyrosine:2-oxoglutarate aminotransferase, EC 2.6.1.1, 2.6.1.5, 2.6.1.57
   2-Oxoglutarate + L-Tyrosine ⇌ L-Glutamate + p-hydroxyphenylpyruvate  (cytosol)
   Genes: (1624__SBML_DOTRSBML_DOT__peg_._1082 or 1624__SBML_DOTRSBML_DOT__peg_._116 or 1624__SBML_DOTRSBML_DOT__peg_._354) or 1624__SBML_DOTRSBML_DOT__peg_._1485

2. O-Succinylbenzoate:CoA ligase (AMP-forming), EC 6.2.1.26
   ATP + CoA + Succinylbenzoate ⇌ PPi + AMP + H+ + Succinylbenzoyl-CoA  (cytosol)
   Genes: 1624__SBML_DOTRSBML_DOT__peg_._1418

3. 4-(2-carboxyphenyl)-4-oxobutanoyl-CoA dehydratase (cyclizing), EC 4.1.3.36
   H+ + Succinylbenzoyl-CoA → H2O + 1,4-Dihydroxy-2-naphthoyl-CoA  (cytosol)
   Genes: 1624__SBML_DOTRSBML_DOT__peg_._1417

4. rxn03397_c, EC 2.1.1.201
   S-Adenosyl-L-methionine + 2-Octaprenyl-6-methoxy-1,4-benzoquinone → S-Adenosyl-homocysteine + H+ + 2-Octaprenyl-3-methyl-6-methoxy-1,4-benzoquinone  (cytosol)

5. 2-Octaprenyl-3-methyl-6-methoxy-1,4-benzoquinone ,NADPH2:oxygen oxidoreductase, EC 1.14.13.-
   NADPH + O2 + H+ + 2-Octaprenyl-3-methyl-6-methoxy-1,4-benzoquinone → H2O + NADP + 2-Octaprenyl-3-methyl-5-hydroxy-6-methoxy-1,4-benzoquinone  (cytosol)

6. 3-demethylubiquinone-9 3-o-methyltransferase, EC 2.1.1.64
   S-Adenosyl-L-methionine + 2-Octaprenyl-3-methyl-5-hydroxy-6-methoxy-1,4-benzoquinone → S-Adenosyl-homocysteine + H+ + Ubiquinone-8  (cytosol)

7. S-adenosyl-L-methionine:3-(all-trans-octaprenyl)benzene-1,2-diol 2-O-methyltransferase, EC 2.1.1.222
   S-Adenosyl-L-methionine + 2-Octaprenyl-6-hydroxyphenol → S-Adenosyl-homocysteine + H+ + 2-Octaprenyl-6-methoxyphenol  (cytosol)

8. Chorismate hydroxymutase, EC 5.4.4.2, 5.4.99.6
   Isochorismate → Chorismate  (cytosol)

9. chorismate pyruvate-lyase (4-hydroxybenzoate-forming), EC 4.1.3.40
   Chorismate → Pyruvate + 4-Hydroxybenzoate  (cytosol)

10. all-trans-octaprenyl-diphosphate:4-hydroxybenzoate 3-octaprenyltransferase, EC 2.5.1.-, 2.5.1.39
   4-Hydroxybenzoate + Farnesylfarnesylgeraniol → PPi + H+ + 3-Octaprenyl-4-hydroxybenzoate  (cytosol)

11. 3-octaprenyl-4-hydroxybenzoate carboxy-lyase, EC 4.1.1.-
   H+ + 3-Octaprenyl-4-hydroxybenzoate → CO2 + 2-Octaprenylphenol  (cytosol)

12. (1R,6R)-6-hydroxy-2-succinylcyclohexa-2,4-diene-1-carboxylate hydrolyase (2-succinylbenzoate-forming), EC 4.2.1.113
   H2O + Succinylbenzoate → SHCHC  (cytosol)

Genes: 1624__SBML_DOTRSBML_DOT__peg_._1082, 1624__SBML_DOTRSBML_DOT__peg_._116, 1624__SBML_DOTRSBML_DOT__peg_._354, 1624__SBML_DOTRSBML_DOT__peg_._1485, 1624__SBML_DOTRSBML_DOT__peg_._1417, 1624__SBML_DOTRSBML_DOT__peg_._1418